Citric acid cycle in Helicobacter pylori Hp H 11
Subsystem of AGORA2 Helicobacter pylori Hp H 11, a genome-scale metabolic model of Helicobacter pylori Hp H 11, version 2.01. It holds 15 reactions and 15 genes.
Reactions are grouped by the subsystem they have in other AGORA2 strains.

reaction | equation | compartment | EC | gene rule | PMID
aconitase (half-reaction A, Citrate hydro-lyase) | Citrate ⇌ cis-Aconitate + Water | cytoplasm | 4.2.1.3 | AYS41_RS04715 | -
aconitase (half-reaction B, Isocitrate hydro-lyase) | cis-Aconitate + Water ⇌ Isocitrate | cytoplasm | 4.2.1.3 | AYS41_RS04715 | -
Isocitrate Dehydrogenase (NADP) | Isocitrate + Nicotinamide adenine dinucleotide phosphate → 2-Oxoglutarate + Carbon dioxide + Nicotinamide adenine dinucleotide phosphate - reduced | cytoplasm | 1.1.1.42 | 992064.3.247_7.peg | -
2-oxoglutarate synthase (rev) | Carbon dioxide + Reduced ferredoxin + Succinyl-CoA ⇌ 2-Oxoglutarate + Coenzyme A + Oxidized ferredoxin + proton | cytoplasm | 1.2.7.3 | 992064.3.778_14.peg or 992064.3.780_17.peg | -
Oxaloacetate synthase, reversible | Citrate + Coenzyme A + proton ⇌ Acetyl-CoA + Water + Oxaloacetate | cytoplasm | 2.3.3.1, 2.3.3.3, 4.1.3.7 | 992064.3.246.peg | -
(S)-Malate:FAD oxidoreductase | Flavin adenine dinucleotide oxidized + L-malate ⇌ Flavin adenine dinucleotide reduced + Oxaloacetate | cytoplasm | 1.1.5.4 | AYS41_RS01525 or WP_000061449.1 | -
ITP oxaloacetate carboxy lyase adding ITP phosphoenolpyruvate forming, irreversible | ITP(3-) + Oxaloacetate → Carbon dioxide + IDP(3-) + Phosphoenolpyruvate | cytoplasm | - | AYS41_RS05025 | -
succinate dehyrdogenase | Flavin adenine dinucleotide reduced + Ubiquinone-8 ⇌ Flavin adenine dinucleotide oxidized + Ubiquinol-8 | cytoplasm | 1.3.99.1 | AYS41_RS02050 and AYS41_RS02045 | -
fumarate reductase | Fumarate + Menaquinol 8 → Menaquinone 8 + Succinate | cytoplasm | 1.3.99.1 | 992064.3.434_22.peg or 992064.3.435_25.peg | -
Malate dehydrogenase (menaquinone 8 as acceptor) | L-malate + Menaquinone 8 → Menaquinol 8 + Oxaloacetate | cytoplasm | 1.1.5.4 | 992064.3.325_40.peg | -
succinate dehydrogenase | Flavin adenine dinucleotide oxidized + Succinate ⇌ Flavin adenine dinucleotide reduced + Fumarate | cytoplasm | 1.3.5.2 | (unknown gene and AYS41_RS02045 and AYS41_RS02050) or WP_000706003.1 | -
fumarate reductase | 2-Demethylmenaquinol 8 + Fumarate → 2-Demethylmenaquinone 8 + Succinate | cytoplasm | 1.3.99.1 | 992064.3.434_22.peg or 992064.3.435_25.peg | -
fumarate reductase | Fumarate + Ubiquinol-8 → Ubiquinone-8 + Succinate | cytoplasm | 1.3.99.1 | - | -
Fumarase | Fumarate + Water ⇌ L-malate | cytoplasm | 4.2.1.2 | 992064.3.1569_36.peg | -
Malate dehydrogenase (ubiquinone 8 as acceptor) | L-malate + Ubiquinone-8 → Oxaloacetate + Ubiquinol-8 | cytoplasm | 1.1.5.4 | 992064.3.325_40.peg | -